Phenylalanine, tyrosine and tryptophan biosynthesis in an organism or community that the file does not name
Subsystem of Rhodoluna_SEED_model (celawson87/reverseEcology), a genome-scale metabolic model of an organism or community that the file does not name. It holds 17 reactions and 16 genes.
The model file names no subsystems; reactions are grouped by the subsystem or pathway that their identifiers have in BiGG, VMH, KEGG or MetaCyc, so a group may be only a fragment of its pathway.

reaction | equation | compartment | EC | gene rule | PMID
Phosphoenolpyruvate:D-erythrose-4-phosphate | D-Erythrose4-phosphate + H2O + Phosphoenolpyruvate => DAHP + H+ + Phosphate | cytosol_0 | 2.5.1.54 | unknown genes and Rhodoluna_CDS_847 | -
2-Dehydro-3-deoxy-D-arabino-heptonate 7-phosphate phosphate-lyase | DAHP => H+ + 5-Dehydroquinate + Phosphate | cytosol_0 | 4.6.1.3 | Rhodoluna_CDS_707 | -
3-Dehydroquinate hydro-lyase | 5-Dehydroquinate => H2O + 3-Dehydroshikimate | cytosol_0 | 4.2.1.10 | Rhodoluna_CDS_708 | -
Shikimate:NADP+ 5-oxidoreductase | NADP + Shikimate <=> H+ + 3-Dehydroshikimate + NADPH | cytosol_0 | 1.1.1.25 | Rhodoluna_CDS_704 | -
L-arogenate:NAD+ oxidoreductase | Pretyrosine + NAD => CO2 + NADH + L-Tyrosine | cytosol_0 | 1.3.1.79 | Rhodoluna_CDS_861 | -
1-(2-Carboxyphenylamino)-1-deoxy-D-ribulose-5-phosphate | H+ + 1-(2-carboxyphenylamino)-1-deoxyribulose 5-phosphate => Indoleglycerol phosphate + H2O + CO2 | cytosol_0 | 4.1.1.48 | Rhodoluna_CDS_732 | -
(1S,2R)-1-C-(indol-3-yl)glycerol 3-phosphate | Indoleglycerol phosphate <=> Glyceraldehyde3-phosphate + indol | cytosol_0 | 4.2.1.20 | Rhodoluna_CDS_734 and Rhodoluna_CDS_733 | -
L-Serine hydro-lyase (adding indoleglycerol-phosphate) | indol + L-Serine => L-Tryptophan + H2O | cytosol_0 | 4.2.1.20 | Rhodoluna_CDS_734 and Rhodoluna_CDS_733 | -
L-arogenate:NAD+ oxidoreductase | NADP + Pretyrosine => CO2 + L-Tyrosine + NADPH | cytosol_0 | 1.3.1.79 | Rhodoluna_CDS_861 | -
ATP:shikimate 3-phosphotransferase | ATP + Shikimate <=> 3-phosphoshikimate + ADP | cytosol_0 | 2.7.1.71 | Rhodoluna_CDS_706 | -
Phosphoenolpyruvate:3-phosphoshikimate | 3-phosphoshikimate + Phosphoenolpyruvate <=> 5-O--1-Carboxyvinyl-3-phosphoshikimate + H+ + Phosphate | cytosol_0 | 2.5.1.19 | Rhodoluna_CDS_931 | -
5-O-(1-Carboxyvinyl)-3-phosphoshikimate phosphate-lyase | 5-O--1-Carboxyvinyl-3-phosphoshikimate => H+ + Phosphate + Chorismate | cytosol_0 | 4.2.3.5 | Rhodoluna_CDS_705 | -
Chorismate pyruvate-lyase (amino-accepting) | NH3 + Chorismate => H+ + Pyruvate + H2O + Anthranilate | cytosol_0 | 4.1.3.27 | Rhodoluna_CDS_36 and Rhodoluna_CDS_729 | -
N-(5-Phospho-D-ribosyl)anthranilate:pyrophosphate | Anthranilate + PRPP => N-5-phosphoribosyl-anthranilate + PPi | cytosol_0 | 2.4.2.18 | Rhodoluna_CDS_805 | -
Chorismate pyruvate-lyase (amino-accepting) | L-Glutamine + Chorismate => H+ + Pyruvate + L-Glutamate + Anthranilate | cytosol_0 | 4.1.3.27 | Rhodoluna_CDS_36 and Rhodoluna_CDS_729 | -
Chorismate pyruvatemutase | Chorismate => Prephenate | cytosol_0 | 5.4.99.5 | Rhodoluna_CDS_862 | -
Prephenate hydro-lyase (decarboxylating) | Prephenate + H+ => H2O + CO2 + Phenylpyruvate | cytosol_0 | 4.2.1.91 | Rhodoluna_CDS_63 | -